De Novo Triacylglycerol Biosynthesis TG(16:1(9Z)/22:0/22:5(7Z,10Z,13Z,16Z,19Z)) (SMP0074507, PW075523)

Organism: Bos taurus
Category: Metabolic
Propagated by homology from PW022154

Description
A triglyceride (TG, triacylglycerol, TAG, or triacylglyceride) is an ester derived from glycerol and three fatty acids. Triglycerides are the main constituents of body fat in humans and other animals, as well as vegetable fat. They are also present in the blood to enable the bidirectional transference of adipose fat and blood glucose from the liver, and are a major component of human skin oils (Wikipedia). De novo biosynthesis of triglycerides is also known as the phosphatidic acid pathway, and it is mainly associated with the liver and adipose tissue. All membrane-localized enzymes are coloured dark green in the image. First, dihydroxyacetone phosphate (or glycerone phosphate) from glycolysis is used by the cytosolic enzyme glycerol-3-phosphate dehydrogenase [NAD(+)] to synthesize sn-glycerol 3-phosphate. Second, the mitochondrial outer membrane enzyme glycerol-3-phosphate acyltransferase esterifies an acyl-group to the sn-1 position of sn-glycerol 3-phosphate to form 1-acyl-sn-glycerol 3-phosphate (lysophosphatidic acid or LPA). The next three steps are localized to the endoplasmic reticulum membrane. The enzyme 1-acyl-sn-glycerol-3-phosphate acyltransferase converts LPA into phosphatidic acid (1,2-diacyl-sn-glycerol 3-phosphate) by esterifying an acyl-group to the sn-2 position of the glycerol backbone. Next, magnesium-dependent phosphatidate phosphatase catalyzes the conversion of phosphatidic acid into diacylglycerol. Last, the enzyme diacylglycerol O-acyltransferase synthesizes triacylglycerol from diacylglycerol and a fatty acyl-CoA.

Steps
1. NADH + Dihydroxyacetone phosphate + Hydrogen Ion => NAD + Glycerol 3-phosphate; enzyme: Glycerol-3-phosphate dehydrogenase [NAD(+)], cytoplasmic (GPD1)
2. Palmitoleyl-CoA + Glycerol 3-phosphate => Coenzyme A + LPA(16:1(9Z)/0:0); enzyme: Dihydroxyacetone phosphate acyltransferase (GNPAT)
3. Transport: LPA(16:1(9Z)/0:0) [Mitochondrial Outer Membrane] => LPA(16:1(9Z)/0:0) [Endoplasmic Reticulum Membrane]
4. LPA(16:1(9Z)/0:0) + Docosanoyl-CoA => Coenzyme A + PA(16:1(9Z)/22:0); enzyme: 1-acyl-sn-glycerol-3-phosphate acyltransferase alpha (AGPAT1)
5. Water + PA(16:1(9Z)/22:0) => DG(16:1(9Z)/22:0/0:0) + Phosphate; enzyme: Lipin 1 (LPIN1)
6. Clupanodonoyl-CoA + DG(16:1(9Z)/22:0/0:0) => Coenzyme A + TG(16:1(9Z)/22:0/22:5(7Z,10Z,13Z,16Z,19Z)); enzyme: Diacylglycerol O-acyltransferase 1 (DGAT1)

Linked pathways
Glycolysis via Dihydroxyacetone phosphate

Proteins
Glycerol-3-phosphate dehydrogenase [NAD(+)], cytoplasmic (GPD1, Q5EA88); Dihydroxyacetone phosphate acyltransferase (GNPAT, A4IF87); Lipin 1 (LPIN1, E1BPE8); Diacylglycerol O-acyltransferase 1 (DGAT1, Q8MK44); 1-acyl-sn-glycerol-3-phosphate acyltransferase alpha (AGPAT1, Q95JH2)

Metabolites
Clupanodonoyl-CoA; Coenzyme A; DG(16:1(9Z)/22:0/0:0); Dihydroxyacetone phosphate; Docosanoyl-CoA; Glycerol 3-phosphate; Hydrogen Ion; LPA(16:1(9Z)/0:0); NAD; NADH; PA(16:1(9Z)/22:0); Palmitoleyl-CoA; Phosphate; TG(16:1(9Z)/22:0/22:5(7Z,10Z,13Z,16Z,19Z)); Water

References
PMID 8944226